One subsystem of Path2Models BMID000000141544, a genome-scale metabolic model of Enterobacter sp. (strain 638): 50 reactions and 75 genes.
The model assigns no subsystems; reactions are grouped by the KEGG pathway of their KEGG reaction, so a group may be only a fragment of its pathway. Arrows are two-way because the pipeline did not curate directions.

1. GDP-L-fucose:NADP+ 4-oxidoreductase (3,5-epimerizing), EC 1.1.1.271
   H(+) + GDP-4-dehydro-6-deoxy-alpha-D-mannose(2-) + NADPH ⇌ GDP-beta-L-fucose(2-) + NADP(+)  (intracellular)
   Genes: Ent638_2666

2. UDP-N-acetylmuramate:NADP+ oxidoreductase, EC 1.1.1.158
   H(+) + UDP-N-acetyl-3-O-(1-carboxylatovinyl)-alpha-D-glucosamine + NADPH ⇌ NADP(+) + UDP-N-acetyl-alpha-D-muramate  (intracellular)
   Genes: Ent638_3944 or MetaCyc_GJC8_1260_MONOMER

3. UDP-N-acetylmuramate:NADP+ oxidoreductase, EC 1.1.1.158
   H(+) + NADH(2-) + UDP-N-acetyl-3-O-(1-carboxylatovinyl)-alpha-D-glucosamine ⇌ UDP-N-acetyl-alpha-D-muramate + NAD(+)  (intracellular)
   Genes: Ent638_3944

4. UDP-glucose:NAD+ 6-oxidoreductase, EC 1.1.1.22
   H2O + UDP-D-glucose(2-) + 2 NAD(+) ⇌ 3 H(+) + 2 NADH(2-) + UDP-alpha-D-glucuronate(3-)  (intracellular)
   Genes: Ent638_2641 or MetaCyc_GJC8_146_MONOMER

5. UDP-N-acetyl-D-mannosamine:NAD+ 1-oxidoreductase, EC 1.1.1.336
   H2O + 2 NAD(+) + UDP-N-acetyl-alpha-D-mannosamine ⇌ 3 H(+) + 2 NADH(2-) + UDP-N-acetyl-alpha-D-mannosaminouronate  (intracellular)
   Genes: Ent638_3999

6. R07658, EC 1.1.1.305
   NAD(+) + UDP-alpha-D-glucuronate(3-) ⇌ NADH(2-) + CO(2) + UDP-beta-L-threo-pentopyranos-4-ulose(2-)  (intracellular)
   Genes: Ent638_2077

7. R07659, EC 2.6.1.87
   UDP-4-amino-4-deoxy-beta-L-arabinose + 2-oxoglutarate ⇌ UDP-beta-L-threo-pentopyranos-4-ulose(2-) + L-glutamate  (intracellular)
   Genes: Ent638_2079

8. L-glutamine:D-fructose-6-phosphate isomerase (deaminating), EC 2.6.1.16
   L-glutamine zwitterion + beta-D-fructofuranose 6-phosphate(2-) ⇌ 2-ammonio-2-deoxy-D-glucopyranose 6-phosphate(1-) + L-glutamate  (intracellular)
   Genes: Ent638_4136 or Ent638_1193 or Ent638_1635 or MetaCyc_GJC8_252_MONOMER

9. D-glucosamine-6-phosphate aminohydrolase (ketol isomerizing), EC 3.5.99.6
   H2O + 2-ammonio-2-deoxy-D-glucopyranose 6-phosphate(1-) ⇌ NH4(+) + beta-D-fructofuranose 6-phosphate(2-)  (intracellular)
   Genes: Ent638_1193 or Ent638_1635 or Ent638_4136 or MetaCyc_GJC8_1285_MONOMER

10. alpha-D-Glucose 6-phosphate ketol-isomerase, EC 5.3.1.9
   beta-D-fructofuranose 6-phosphate(2-) ⇌ alpha-D-glucose 6-phosphate(2-)  (intracellular)
   Genes: Ent638_0230 or MetaCyc_GJC8_1948_MONOMER

11. Protein-N(pai)-phosphohistidine:sugar N(pai)-phosphotransferase, EC 2.7.1.69
   2 H(+) + alpha-D-glucose 6-phosphate(2-) + Protein histidine ⇌ D-glucopyranose + Protein N(pi)-phospho-L-histidine  (intracellular)
   Genes: Ent638_1616 or Ent638_1827 or Ent638_2945 or Ent638_3015 or Ent638_3231

12. Protein-N(pai)-phosphohistidine:sugar N(pai)-phosphotransferase, EC 2.7.1.69
   2 H(+) + D-mannopyranose 6-phosphate(2-) + Protein histidine ⇌ D-mannopyranose + Protein N(pi)-phospho-L-histidine  (intracellular)
   Genes: Ent638_2386 or Ent638_2387 or Ent638_2388

13. Protein-N(pai)-phosphohistidine:sugar N(pai)-phosphotransferase, EC 2.7.1.69
   2 H(+) + N-acetyl-beta-muramate 6-phosphate + Protein histidine ⇌ N-acetylmuramate + Protein N(pi)-phospho-L-histidine  (intracellular)
   Genes: Ent638_2945

14. Protein-N(pai)-phosphohistidine:sugar N(pai)-phosphotransferase, EC 2.7.1.69
   2 H(+) + 2-ammonio-2-deoxy-D-glucopyranose 6-phosphate(1-) + Protein histidine ⇌ 2-ammonio-2-deoxy-D-glucopyranose + Protein N(pi)-phospho-L-histidine  (intracellular)
   Genes: Ent638_0984

15. Protein-N(pai)-phosphohistidine:sugar N(pai)-phosphotransferase, EC 2.7.1.69
   2 H(+) + N-acetyl-D-glucosamine 6-phosphate + Protein histidine ⇌ N-acetyl-D-glucosamine + Protein N(pi)-phospho-L-histidine  (intracellular)
   Genes: Ent638_1194

16. D-Mannitol:NAD+ 2-oxidoreductase, EC 2.7.1.59
   H(+) + N-acetyl-D-glucosamine 6-phosphate + ADP ⇌ N-acetyl-D-glucosamine + ATP  (intracellular)
   Genes: Ent638_1634

17. chitobiose N-acetylglucosaminohydrolase, EC 3.2.1.52
   N,N'-diacetylchitobiose + H2O ⇌ 2 N-acetyl-D-glucosamine  (intracellular)
   Genes: Ent638_0442 or Ent638_1622 or MetaCyc_GJC8_64_MONOMER

18. ATP:D-mannose 6-phosphotransferase, EC 2.7.1.1, 2.7.1.7
   H(+) + D-mannopyranose 6-phosphate(2-) + ADP ⇌ D-mannopyranose + ATP  (intracellular)
   Genes: Ent638_2386 or Ent638_2387 or Ent638_2388

19. alpha-D-Glucose 1-phosphate 1,6-phosphomutase, EC 5.4.2.10, 5.4.2.2, 5.4.2.5, 5.4.2.6, 5.4.2.8
   alpha-D-glucose 6-phosphate(2-) ⇌ alpha-D-glucose 1-phosphate(2-)  (intracellular)
   Genes: Ent638_1203 or MetaCyc_GJC8_1364_MONOMER

20. UTP:alpha-D-glucose-1-phosphate uridylyltransferase, EC 2.7.7.9
   H(+) + diphosphate(3-) + UDP-D-glucose(2-) ⇌ H(+) + UTP (3-) + alpha-D-glucose 1-phosphate(2-)  (intracellular)
   Genes: Ent638_2307 or Ent638_2656 or MetaCyc_GJC8_1969_MONOMER

21. UDP-glucose:alpha-D-galactose-1-phosphate uridylyltransferase, EC 2.7.7.12
   alpha-D-galactose 1-phosphate(2-) + UDP-D-glucose(2-) ⇌ alpha-D-glucose 1-phosphate(2-) + UDP-alpha-D-galactose  (intracellular)
   Genes: Ent638_1249 or MetaCyc_GJC8_1662_MONOMER or MetaCyc_GJC8_1681_MONOMER

22. ATP:alpha-D-glucose-1-phosphate adenylyltransferase, EC 2.7.7.27
   H(+) + ATP + alpha-D-glucose 1-phosphate(2-) ⇌ diphosphate(3-) + ADP-D-glucose  (intracellular)
   Genes: Ent638_3838 or MetaCyc_GJC8_1042_MONOMER

23. GTP:alpha-D-mannose-1-phosphate guanylyltransferase, EC 2.7.7.13
   H(+) + GTP + alpha-D-mannose 1-phosphate(2-) ⇌ diphosphate(3-) + GDP-alpha-D-mannose  (intracellular)
   Genes: Ent638_2644 or Ent638_2663

24. GDP-mannose 4,6-hydro-lyase (GDP-4-dehydro-6-deoxy-D-mannose-forming), EC 4.2.1.47
   H2O + GDP-4-dehydro-6-deoxy-alpha-D-mannose(2-) ⇌ GDP-alpha-D-mannose  (intracellular)
   Genes: Ent638_2667

25. GDP:D-mannose-1-phosphate guanylyltransferase, EC 2.7.7.22
   H(+) + GDP-alpha-D-mannose + phosphate ⇌ H(+) + GDP(2-) + alpha-D-mannose 1-phosphate(2-)  (intracellular)
   Genes: Ent638_2644 or Ent638_2663

26. D-mannose 6-phosphate 1,6-phosphomutase, EC 5.4.2.8
   alpha-D-mannose 1-phosphate(2-) ⇌ D-mannopyranose 6-phosphate(2-)  (intracellular)
   Genes: Ent638_2643 or Ent638_2662 or MetaCyc_GJC8_1364_MONOMER

27. D-mannose-6-phosphate aldose-ketose-isomerase, EC 5.3.1.8
   beta-D-fructofuranose 6-phosphate(2-) ⇌ D-mannopyranose 6-phosphate(2-)  (intracellular)
   Genes: Ent638_1830 or MetaCyc_GJC8_654_MONOMER

28. UTP:N-acetyl-alpha-D-glucosamine-1-phosphate uridylyltransferase, EC 2.7.7.23
   H(+) + diphosphate(3-) + UDP-N-acetyl-alpha-D-glucosamine(2-) ⇌ H(+) + UTP (3-) + N-acetyl-alpha-D-glucosamine 1-phosphate(2-)  (intracellular)
   Genes: Ent638_4135 or MetaCyc_GJC8_902_MONOMER

29. Acetyl-CoA:D-glucosamine-1-phosphate N-acetyltransferase, EC 2.3.1.157
   H(+) + CoA + N-acetyl-alpha-D-glucosamine 1-phosphate(2-) ⇌ acetyl-CoA(4-) + alpha-D-glucosamine 1-phosphate(1-)  (intracellular)
   Genes: Ent638_4135 or MetaCyc_GJC8_902_MONOMER

30. acetyl-CoA:D-glucosamine-6-phosphate N-acetyltransferase, EC 2.3.1.4
   H(+) + CoA + N-acetyl-D-glucosamine 6-phosphate ⇌ acetyl-CoA(4-) + 2-ammonio-2-deoxy-D-glucopyranose 6-phosphate(1-)  (intracellular)
   Genes: Ent638_1192

31. N-Acetyl-D-glucosamine-6-phosphate amidohydrolase, EC 3.5.1.25
   H2O + N-acetyl-D-glucosamine 6-phosphate ⇌ acetate + 2-ammonio-2-deoxy-D-glucopyranose 6-phosphate(1-)  (intracellular)
   Genes: Ent638_1192 or MetaCyc_GJC8_1917_MONOMER

32. D-Glucosamine 1-phosphate 1,6-phosphomutase, EC 5.4.2.10, 5.4.2.2
   alpha-D-glucosamine 1-phosphate(1-) ⇌ 2-ammonio-2-deoxy-D-glucopyranose 6-phosphate(1-)  (intracellular)
   Genes: Ent638_3610 or MetaCyc_GJC8_1430_MONOMER

33. N-Acetyl-D-glucosamine 1-phosphate 1,6-phosphomutase, EC 5.4.2.3
   N-acetyl-D-glucosamine 6-phosphate ⇌ N-acetyl-alpha-D-glucosamine 1-phosphate(2-)  (intracellular)
   Genes: MetaCyc_GJC8_1430_MONOMER

34. UTP:alpha-D-galactose-1-phosphate uridylyltransferase, EC 2.7.7.10
   H(+) + diphosphate(3-) + UDP-alpha-D-galactose ⇌ H(+) + UTP (3-) + alpha-D-galactose 1-phosphate(2-)  (intracellular)
   Genes: Ent638_1249

35. ATP:D-galactose 1-phosphotransferase, EC 2.7.1.6
   H(+) + alpha-D-galactose 1-phosphate(2-) + ADP ⇌ ATP + D-galactopyranose  (intracellular)
   Genes: Ent638_1248

36. UDP-glucose 4-epimerase, EC 5.1.3.2
   UDP-D-glucose(2-) ⇌ UDP-alpha-D-galactose  (intracellular)
   Genes: Ent638_1250 or MetaCyc_GJC8_1474_MONOMER or MetaCyc_GJC8_1661_MONOMER or MetaCyc_GJC8_1697_MONOMER

37. ATP:alpha-D-glucose 6-phosphotransferase, EC 2.7.1.1, 2.7.1.2
   H(+) + alpha-D-glucose 6-phosphate(2-) + ADP ⇌ ATP + alpha-D-glucose  (intracellular)
   Genes: Ent638_2921

38. Polyphosphate:D-glucose 6-phosphotransferase, EC 2.7.1.63
   an oligophosphate + alpha-D-glucose ⇌ an oligophosphate + alpha-D-glucose 6-phosphate(2-)  (intracellular)
   Genes: Ent638_2921

39. ATP:D-fructose 6-phosphotransferase, EC 2.7.1.1, 2.7.1.4
   H(+) + ADP + beta-D-fructofuranose 6-phosphate(2-) ⇌ beta-D-fructofuranose + ATP  (intracellular)
   Genes: Ent638_0864 or Ent638_2019

40. UDP-glucuronate 4-epimerase, EC 5.1.3.6
   UDP-alpha-D-galacturonate ⇌ UDP-alpha-D-glucuronate(3-)  (intracellular)
   Genes: Ent638_2640

41. UDP-N-acetyl-D-glucosamine 2-epimerase, EC 3.2.1.-, 3.2.1.183, 5.1.3.14
   H2O + UDP-N-acetyl-alpha-D-glucosamine(2-) ⇌ H(+) + UDP + N-acetyl-alpha-D-mannosamine  (intracellular)
   Genes: Ent638_4000

42. ATP:N-acyl-D-mannosamine 6-phosphotransferase, EC 2.7.1.59, 2.7.1.60
   H(+) + N-acetyl-D-mannosamine-6-phosphate + ADP ⇌ ATP + N-acetyl-alpha-D-mannosamine  (intracellular)
   Genes: Ent638_3659 or MetaCyc_GJC8_591_MONOMER

43. D-Mannitol:NAD+ 2-oxidoreductase, EC 4.1.3.3
   pyruvate + N-acetyl-alpha-D-mannosamine ⇌ N-acetylneuraminate  (intracellular)
   Genes: Ent638_3661

44. R07660, EC 2.1.2.13
   H(+) + UDP-4-deoxy-4-formamido-beta-L-arabinose + (6S)-5,6,7,8-tetrahydrofolate ⇌ UDP-4-amino-4-deoxy-beta-L-arabinose + 10-formyltetrahydrofolate(2-)  (intracellular)
   Genes: Ent638_2077

45. UDP-4-deoxy-4-formamido-L-arabinose:undecaprenyl-phosphate 4-deoxy-4-formamido-L-arabinosyltransferase, EC 2.4.2.-, 2.7.8.30, 2.7.8.-
   UDP-4-deoxy-4-formamido-beta-L-arabinose + ditrans,octacis-undecaprenyl phosphate ⇌ 4-deoxy-4-formamido-alpha-L-arabinopyranosyl di-trans,octa-cis-undecaprenyl phosphate + UDP  (intracellular)
   Genes: Ent638_2078

46. UDP-N-acetyl-D-glucosamine 2-epimerase, EC 5.1.3.14
   UDP-N-acetyl-alpha-D-glucosamine(2-) ⇌ UDP-N-acetyl-alpha-D-mannosamine  (intracellular)
   Genes: Ent638_4000

47. Phosphoenolpyruvate:UDP-N-acetyl-D-glucosamine 1-carboxyvinyl-transferase, EC 2.5.1.7
   UDP-N-acetyl-alpha-D-glucosamine(2-) + phosphoenolpyruvate ⇌ UDP-N-acetyl-3-O-(1-carboxylatovinyl)-alpha-D-glucosamine + phosphate  (intracellular)
   Genes: Ent638_3625 or MetaCyc_GJC8_1001_MONOMER or MetaCyc_GJC8_1818_MONOMER

48. N-Acetyl-D-glucosamine 6-phosphate 2-epimerase, EC 5.1.3.9
   N-acetyl-D-glucosamine 6-phosphate ⇌ N-acetyl-D-mannosamine-6-phosphate  (intracellular)
   Genes: Ent638_3230 or MetaCyc_GJC8_1209_MONOMER or MetaCyc_GJC8_1543_MONOMER

49. N-acetylmuramate 6-phosphate hydro-lyase (N-acetyl-D-glucosamine 6-phosphate forming), EC 4.2.1.126
   (R)-lactate + N-acetyl-D-glucosamine 6-phosphate ⇌ N-acetyl-beta-muramate 6-phosphate + H2O  (intracellular)
   Genes: Ent638_3047

50. D-xylose xylohydrolase, EC 3.2.1.37
   H2O + 1,4-beta-D-Xylan ⇌ D-xylose + 1,4-beta-D-Xylan  (intracellular)
   Genes: Ent638_0457 or Ent638_2996

Subsystem: Amino sugar and nucleotide sugar metabolism